Transport in an organism or community that the file does not name
Subsystem of iEcun (maureencarey/paradigm), a genome-scale metabolic model of an organism or community that the file does not name. It holds 48 reactions.
The model file names no subsystems; reactions are grouped by the subsystem or pathway that their identifiers have in BiGG, VMH, KEGG or MetaCyc, so a group may be only a fragment of its pathway.

1. L-carnitine transport via ABC system (CRNabc)
   ATP [cytoplasm] + L-Carnitine [extracellular] + H2O [cytoplasm] => ADP [cytoplasm] + L-Carnitine [cytoplasm] + H+ [cytoplasm] + Phosphate [cytoplasm]

2. D-xylose transport via ABC system (XYLabc)
   ATP [cytoplasm] + H2O [cytoplasm] + D-Xylose [extracellular] => ADP [cytoplasm] + H+ [cytoplasm] + Phosphate [cytoplasm] + D-Xylose [cytoplasm]

3. D-methionine transport via ABC system (METDabc)
   ATP [cytoplasm] + H2O [cytoplasm] + D-Methionine [extracellular] => ADP [cytoplasm] + H+ [cytoplasm] + D-Methionine [cytoplasm] + Phosphate [cytoplasm]

4. Crotonobetaine transport in via ABC system (CTBTabc)
   ATP [cytoplasm] + Crotonobetaine [extracellular] + H2O [cytoplasm] => ADP [cytoplasm] + Crotonobetaine [cytoplasm] + H+ [cytoplasm] + Phosphate [cytoplasm]

5. Proline betaine transport in via ABC system (PROLBabc), EC 3.6.3.32
   ATP [cytoplasm] + H2O [cytoplasm] + Proline betaine [extracellular] => ADP [cytoplasm] + H+ [cytoplasm] + Phosphate [cytoplasm] + Proline betaine [cytoplasm]

6. D galactose transport in via proton symport (GALt2)
   D-Galactose [extracellular] + H+ [extracellular] => D-Galactose [cytoplasm] + H+ [cytoplasm]

7. Phosphate transport via ABC system (PIabc), EC 3.6.3.27
   ATP [cytoplasm] + H2O [cytoplasm] + Phosphate [extracellular] => ADP [cytoplasm] + H+ [cytoplasm] + 2 Phosphate [cytoplasm]

8. Spermidine transport via ABC system (SPMDabc), EC 3.6.3.31
   ATP [cytoplasm] + H2O [cytoplasm] + Spermidine [extracellular] => ADP [cytoplasm] + H+ [cytoplasm] + Phosphate [cytoplasm] + Spermidine [cytoplasm]

9. Iron (III) transport via ABC system (FE3abc), EC 3.6.3.30
   ATP [cytoplasm] + Iron (Fe3+) [extracellular] + H2O [cytoplasm] => ADP [cytoplasm] + Iron (Fe3+) [cytoplasm] + H+ [cytoplasm] + Phosphate [cytoplasm]

10. Putrescine transport via ABC system (PTRCabc), EC 3.6.3.31
   ATP [cytoplasm] + H2O [cytoplasm] + Putrescine [extracellular] => ADP [cytoplasm] + H+ [cytoplasm] + Phosphate [cytoplasm] + Putrescine [cytoplasm]

11. Na+/K+ Exchanging ATPase (NaKt_1), EC 3.6.3.9
   ATP [cytoplasm] + H2O [cytoplasm] + Potassium [extracellular] + Sodium [cytoplasm] => ADP [cytoplasm] + H+ [cytoplasm] + Potassium [cytoplasm] + Sodium [extracellular] + Phosphate [cytoplasm]

12. Arsenobetaine transport in via ABC system (ARSENBabc)
   ARSENOBETAINE C5H11AsO2 [extracellular] + ATP [cytoplasm] + H2O [cytoplasm] => ADP [cytoplasm] + ARSENOBETAINE C5H11AsO2 [cytoplasm] + H+ [cytoplasm] + Phosphate [cytoplasm]

13. Calcium efflux  via ABC system (CA2abc1), EC 3.6.3.8
   ATP [cytoplasm] + Calcium [cytoplasm] + H2O [cytoplasm] => ADP [cytoplasm] + Calcium [extracellular] + H+ [cytoplasm] + Phosphate [cytoplasm]

14. Ferrichrome transport via ABC system (FERRICHabc)
   ATP [cytoplasm] + Ferrichrome C24H38FeN9O11 [extracellular] + H2O [cytoplasm] => ADP [cytoplasm] + Ferrichrome C24H38FeN9O11 [cytoplasm] + H+ [cytoplasm] + Phosphate [cytoplasm]

15. Gamma butyrobetaine transport in via ABC system (GBBTNabc)
   ATP [cytoplasm] + Gamma-butyrobetaine [extracellular] + H2O [cytoplasm] => ADP [cytoplasm] + Gamma-butyrobetaine [cytoplasm] + H+ [cytoplasm] + Phosphate [cytoplasm]

16. Choline transport via ABC system (CHLabc)
   ATP [cytoplasm] + Choline [extracellular] + H2O [cytoplasm] => ADP [cytoplasm] + Choline [cytoplasm] + H+ [cytoplasm] + Phosphate [cytoplasm]

17. L-proline transport via ABC system (PROabc)
   ATP [cytoplasm] + H2O [cytoplasm] + L-Proline [extracellular] => ADP [cytoplasm] + H+ [cytoplasm] + Phosphate [cytoplasm] + L-Proline [cytoplasm]

18. Zinc transport via ABC system (ZNabc), EC 3.6.3.5
   ATP [cytoplasm] + H2O [cytoplasm] + Zinc [extracellular] => ADP [cytoplasm] + H+ [cytoplasm] + Phosphate [cytoplasm] + Zinc [cytoplasm]

19. Iron  III  dicitrate transport via ABC system (FEDCabc)
   ATP [cytoplasm] + 2 Citrate [extracellular] + Iron (Fe3+) [extracellular] + H2O [cytoplasm] => ADP [cytoplasm] + 2 Citrate [cytoplasm] + Iron (Fe3+) [cytoplasm] + H+ [cytoplasm] + Phosphate [cytoplasm]

20. Ecotine transport in via ABC system (ECTOINEabc)
   ATP [cytoplasm] + Ectoine [extracellular] + H2O [cytoplasm] => ADP [cytoplasm] + Ectoine [cytoplasm] + H+ [cytoplasm] + Phosphate [cytoplasm]

21. Iron (II) transport via ABC system (FE2abc)
   ATP [cytoplasm] + Fe2+ [extracellular] + H2O [cytoplasm] => ADP [cytoplasm] + Fe2+ [cytoplasm] + H+ [cytoplasm] + Phosphate [cytoplasm]

22. Glycine betaine transport via ABC system (GLYBabc)
   ATP [cytoplasm] + Glycine betaine [extracellular] + H2O [cytoplasm] => ADP [cytoplasm] + Glycine betaine [cytoplasm] + H+ [cytoplasm] + Phosphate [cytoplasm]

23. L-methionine transport via ABC system (METabc)
   ATP [cytoplasm] + H2O [cytoplasm] + L-Methionine [extracellular] => ADP [cytoplasm] + H+ [cytoplasm] + L-Methionine [cytoplasm] + Phosphate [cytoplasm]

24. Nickel transport via ABC system (NIabc), EC 3.6.3.24
   ATP [cytoplasm] + H2O [cytoplasm] + Nickel [extracellular] => ADP [cytoplasm] + H+ [cytoplasm] + Nickel [cytoplasm] + Phosphate [cytoplasm]

25. H+-exporting ATPase (ATPS1), EC 3.6.3.6
   ATP [cytoplasm] + H2O [cytoplasm] + H+ [cytoplasm] => ADP [cytoplasm] + 2 H+ [extracellular] + Phosphate [cytoplasm]

26. Choline sulfate transport in via ABC system (CHOLSabc_1)
   ATP [cytoplasm] + Choline sulfate [extracellular] + H2O [cytoplasm] => ADP [cytoplasm] + Choline sulfate [cytoplasm] + H+ [cytoplasm] + Phosphate [cytoplasm]

27. Sulfate transport via ABC system (SULabc), EC 3.6.3.25
   ATP [cytoplasm] + H2O [cytoplasm] + Sulfate [extracellular] => ADP [cytoplasm] + H+ [cytoplasm] + Phosphate [cytoplasm] + Sulfate [cytoplasm]

28. Magnesium transport via ABC system (MG2abc), EC 3.6.3.2
   ATP [cytoplasm] + H2O [cytoplasm] + Magnesium [extracellular] => ADP [cytoplasm] + H+ [cytoplasm] + Magnesium [cytoplasm] + Phosphate [cytoplasm]

29. Cobalt transport via ABC system (COabc)
   ATP [cytoplasm] + Co2+ [extracellular] + H2O [cytoplasm] => ADP [cytoplasm] + Co2+ [cytoplasm] + H+ [cytoplasm] + Phosphate [cytoplasm]

30. Heme transport via ABC system (HEMEti), EC 3.6.3.41
   ATP [cytoplasm] + H2O [cytoplasm] + Protoheme C34H30FeN4O4 [extracellular] => ADP [cytoplasm] + H+ [cytoplasm] + Protoheme C34H30FeN4O4 [cytoplasm] + Phosphate [cytoplasm]

31. Molybdate transport via ABC system (MOBDabc), EC 3.6.3.29
   ATP [cytoplasm] + H2O [cytoplasm] + Molybdate [extracellular] => ADP [cytoplasm] + H+ [cytoplasm] + Molybdate [cytoplasm] + Phosphate [cytoplasm]

32. ATP synthase three protons for one ATP (ATPS3r)
   ADP [cytoplasm] + 3 H+ [extracellular] + Phosphate [cytoplasm] => ATP [cytoplasm] + H2O [cytoplasm] + 2 H+ [cytoplasm]

33. Thiosulfate transport via ABC system (TSULabc), EC 3.6.3.25
   ATP [cytoplasm] + H2O [cytoplasm] + Thiosulfate [extracellular] => ADP [cytoplasm] + H+ [cytoplasm] + Phosphate [cytoplasm] + Thiosulfate [cytoplasm]

34. D-xylose transport in via proton symport (XYLt2)
   H+ [extracellular] + D-Xylose [extracellular] => H+ [cytoplasm] + D-Xylose [cytoplasm]

35. Pyrophosphate energized proton pump (PPA_1), EC 3.6.1.1
   H2O [cytoplasm] + Diphosphate [cytoplasm] => H+ [extracellular] + 2 Phosphate [cytoplasm]

36. Manganese transport in via proton symport (MNt2)
   H+ [extracellular] + Manganese [extracellular] => H+ [cytoplasm] + Manganese [cytoplasm]

37. L aspartate reversible transport via proton symport (ASPt2r)
   L-Aspartate [extracellular] + H+ [extracellular] => L-Aspartate [cytoplasm] + H+ [cytoplasm]

38. L-cysteine transport via ABC system (CYSabc), EC 3.6.3.21
   ATP [cytoplasm] + L-Cysteine [extracellular] + H2O [cytoplasm] => ADP [cytoplasm] + L-Cysteine [cytoplasm] + H+ [cytoplasm] + Phosphate [cytoplasm]

39. L glutamate transport via proton symport  reversible (GLUt2r)
   L-Glutamate [extracellular] + H+ [extracellular] => L-Glutamate [cytoplasm] + H+ [cytoplasm]

40. L-histidine transport via ABC system (HISabc), EC 3.6.3.21
   ATP [cytoplasm] + H2O [cytoplasm] + L-Histidine [extracellular] => ADP [cytoplasm] + H+ [cytoplasm] + L-Histidine [cytoplasm] + Phosphate [cytoplasm]

41. Methanesulfonate transport via ABC system (MSO3abc)
   ATP [cytoplasm] + H2O [cytoplasm] + Methanesulfonate [extracellular] => ADP [cytoplasm] + H+ [cytoplasm] + Methanesulfonate [cytoplasm] + Phosphate [cytoplasm]

42. Chitobiose transport via PTS (CHITOBptsc)
   Chitobiose [extracellular] + Phosphoenolpyruvate [cytoplasm] => Chitobiose-6-phosphate [cytoplasm] + Pyruvate [cytoplasm]

43. Protein_t
   protein [cytoplasm] => protein [extracellular]

44. Glucan transport via ATP transporter (GLUCAN2abc)
   ATP [cytoplasm] + Beta-1,3/1,4-glucan (Barley, n=6, Glc beta1->3,4 Glc) [extracellular] + H2O [cytoplasm] => ADP [cytoplasm] + Beta-1,3/1,4-glucan (Barley, n=6, Glc beta1->3,4 Glc) [cytoplasm] + H+ [cytoplasm] + Phosphate [cytoplasm]

45. CD2abc2, EC 3.6.3.46
   ATP [cytoplasm] + Cadmium [extracellular] + H2O [cytoplasm] => ADP [cytoplasm] + Cadmium [cytoplasm] + H+ [cytoplasm] + Phosphate [cytoplasm]

46. Cadmium transport out via ABC system (CD2abc1), EC 3.6.3.3, 3.6.3.46
   ATP [cytoplasm] + Cadmium [cytoplasm] + H2O [cytoplasm] => ADP [cytoplasm] + Cadmium [extracellular] + H+ [cytoplasm] + Phosphate [cytoplasm]

47. D ribose transport out via ABC system (RIBabc1)
   ATP [cytoplasm] + H2O [cytoplasm] + D-Ribose [cytoplasm] => ADP [cytoplasm] + H+ [cytoplasm] + Phosphate [cytoplasm] + D-Ribose [extracellular]

48. D-ribose transport via ABC system (RIBabc), EC 3.6.3.17
   ATP [cytoplasm] + H2O [cytoplasm] + D-Ribose [extracellular] => ADP [cytoplasm] + H+ [cytoplasm] + Phosphate [cytoplasm] + D-Ribose [cytoplasm]